Fructose and mannose metabolism in Streptococcus pyogenes M1 476
Subsystem of 1207470.4 (emmamglass/PATHGENN), a genome-scale metabolic model of Streptococcus pyogenes M1 476. It holds 9 reactions and 17 genes.
The model file names no subsystems; reactions are grouped by the subsystem or pathway that their identifiers have in BiGG, VMH, KEGG or MetaCyc, so a group may be only a fragment of its pathway.
Gene identifiers with a prefix, such as spy:SPy_1740, appear to be sequence matches in KEGG and can belong to other species.

- beta-D-Mannose + Protein N-pros-phosphohistidine <=> D-mannose-6-phosphate + Protein histidine in the cytosol. Protein-N(pai)-phosphohistidine:sugar N(pai)-phosphotransferase (EC 2.7.1.69), encoded by spy:SPy_1740 or spy:SPy_1060 or spz:M5005_Spy1479 or rum:CK1_13590 or spy:SPy_1739 or ctyk:CTK_C03120 or spy:SPy_1057 or spz:M5005_Spy0782.
- D-mannose-6-phosphate <=> 6-O-phosphonato-beta-D-fructofuranose in the cytosol. D-mannose-6-phosphate aldose-ketose-isomerase (EC 5.3.1.8), encoded by spy:SPy_1810.
- ATP + D-Fructose <=> ADP + H+ + 6-O-phosphonato-beta-D-fructofuranose in the cytosol. ATP:D-fructose 6-phosphotransferase (EC 2.7.1.1, 2.7.1.4), encoded by spy:SPy_1811.
- D-Mannose1-phosphate <=> D-mannose-6-phosphate in the cytosol. D-Mannose 6-phosphate 1,6-phosphomutase (EC 5.4.2.8), encoded by spy:SPy_1503.
- D-Mannitol + Protein N-pros-phosphohistidine <=> 1-O-phosphonato-D-mannitol + Protein histidine in the cytosol. Protein-N(pai)-phosphohistidine:sugar N(pai)-phosphotransferase (EC 2.7.1.69), encoded by dat:HRM2_08670.
- D-Fructose + Protein N-pros-phosphohistidine <=> D-fructose-1-phosphate + Protein histidine in the cytosol. Protein-N(pai)-phosphohistidine:sugar N(pai)-phosphotransferase (EC 2.7.1.69), encoded by spy:SPy_0855 or paet:NCTC13378_01994.
- D-fructose-1-phosphate + ATP <=> D-fructose-1,6-bisphosphate + ADP + H+ in the cytosol. Fructose-1-Phosphate Kinase (EC 2.7.1.56), encoded by spy:SPy_0854.
- D-fructose-1-phosphate <=> D-Glyceraldehyde + Glycerone-phosphate in the cytosol. D-Fructose 1-phosphate D-glyceraldehyde-3-phosphate-lyase (EC 4.1.2.13), encoded by spy:SPy_1889.
- D-Allose 6-phosphate <=> Allulose 6-phosphate in the cytosol. D-Allose-6-Phosphate Aldose-Ketose-Isomerase (EC 5.3.1.-), encoded by sacz:AOT14_00350.

Genes: spy:SPy_1810, spy:SPy_1740, spy:SPy_1060, spz:M5005_Spy1479, rum:CK1_13590, spy:SPy_1739, ctyk:CTK_C03120, spy:SPy_1057, spz:M5005_Spy0782, dat:HRM2_08670, sacz:AOT14_00350, spy:SPy_1811, spy:SPy_0854, spy:SPy_1889, spy:SPy_1503, spy:SPy_0855, paet:NCTC13378_01994